One subsystem of YH_bin_16_pep (JianfengLiu1/Biohydrogen_GEMs_iMeta), a genome-scale metabolic model of an organism or community that the file does not name: 10 reactions and 8 genes.
The model file names no subsystems; reactions are grouped by the subsystem or pathway that their identifiers have in BiGG, VMH, KEGG or MetaCyc, so a group may be only a fragment of its pathway.

- 5-Formiminotetrahydrofolate + 2 H+ => 5,10-Methenyltetrahydrofolate + Ammonium in the cytosol. Formimidoyltransferase cyclodeaminase reversible (EC 4.3.1.4), no gene assigned.
- H2O + 5,10-Methenyltetrahydrofolate <=> 10-Formyltetrahydrofolate + H+ in the cytosol. Methenyltetrahydrofolate cyclohydrolase (EC 1.5.1.15, 3.5.4.9), encoded by YH_bin_16_GM000348 or YH_bin_16_GM000349.
- 5,10-Methylenetetrahydrofolate + NADP+ <=> 5,10-Methenyltetrahydrofolate + NADPH in the cytosol. Methylenetetrahydrofolate dehydrogenase (NADP) (EC 1.5.1.5), encoded by YH_bin_16_GM000348.
- H2O + 5,10-Methenyltetrahydrofolate => 5-Formyltetrahydrofolate + H+ in the cytosol. Tetrahydrofolate aminomethyltransferase (EC 2.1.2.10), encoded by YH_bin_16_GM001634.
- 5-Formyltetrahydrofolate + L-Glutamate => N-Formyl-L-glutamate + 5,6,7,8-Tetrahydrofolate in the cytosol. 5-Formyltetrahydrofolate (EC 2.1.2.5), encoded by YH_bin_16_GM001372.
- ATP + Formate + 5,6,7,8-Tetrahydrofolate => 10-Formyltetrahydrofolate + ADP + Phosphate in the cytosol. Formate-tetrahydrofolate ligase (EC 6.3.4.3), encoded by YH_bin_16_GM000349.
- Glycine + NAD+ + 5,6,7,8-Tetrahydrofolate => CO2 + 5,10-Methylenetetrahydrofolate + NADH + Ammonium in the cytosol. Glycine Cleavage System (EC 1.4.4.2, 1.8.1.4, 2.1.2.10), encoded by YH_bin_16_GM001562 and YH_bin_16_GM001563.
- Glycolaldehyde + H2O + NAD+ => Glycolate + 2 H+ + NADH in the cytosol. Glycolaldehyde dehydrogenase (EC 1.2.1.21), no gene assigned.
- 2 Amino 4 hydroxy 6 hydroxymethyl 7 8 dihydropteridine + ATP => 2 Amino 4 hydroxy 6 hydroxymethyl 7 8 dihydropteridine diphosphate + AMP + H+ in the cytosol. 2-amino-4-hydroxy-6-hydroxymethyldihydropteridine diphosphokinase, encoded by YH_bin_16_GM001601.
- 2 Amino 4 hydroxy 6 hydroxymethyl 7 8 dihydropteridine diphosphate + 4-Aminobenzoate => Dihydropteroate + Diphosphate in the cytosol. Dihydropteroate synthase (EC 2.5.1.15), encoded by YH_bin_16_GM001600.

Genes: YH_bin_16_GM001600, YH_bin_16_GM000349, YH_bin_16_GM001372, YH_bin_16_GM001562, YH_bin_16_GM001563, YH_bin_16_GM001601, YH_bin_16_GM000348, YH_bin_16_GM001634

Subsystem: Folate Metabolism